Protein processing in endoplasmic reticulum - Metallosphaera sedula MJ1HA
KEGG pathway memj04141
Organism: Metallosphaera sedula MJ1HA (Prokaryotes > Archaea > Thermoproteota > Metallosphaera)
Genes are placed on KEGG's reference pathway by orthology. The organism may not use every step.
Class: Genetic Information Processing > Folding, sorting and degradation

[Genes]
MJ1HA_2062: oligosaccharyl transferase [K07151; EC 2.4.99.18]
MJ1HA_0295: VCP-like ATPase [K13525]
MJ1HA_2557: VCP-like ATPase [K13525]
MJ1HA_0750: small heat shock protein HSP16.5 [K13993]
MJ1HA_1211: small heat shock protein [K13993]
MJ1HA_1501: small heat shock protein [K13993]
MJ1HA_2059: translation initiation factor 2 subunit alpha [K03237]
